A KEGG organism pathway
Organism: Saccharolobus solfataricus SARC-C (Prokaryotes > Archaea > Thermoproteota > Saccharolobus)
The steps and any description are KEGG's general ones. This genome's genes are matched to them by orthology.

Reactions:
- L-Formylkynurenine => L-Kynurenine. L-Formylkynurenine + H2O <=> Formate + L-Kynurenine (R01959, EC 3.5.1.9). Catalysed by arylformamidase: SULC_0848.
- (Indol-3-yl)acetamide => Indole-3-acetate. (Indol-3-yl)acetamide + H2O <=> Indole-3-acetate + Ammonia (R03096, EC 3.5.1.4). Catalysed by amidase: SULC_2857.
- Formylanthranilate => Anthranilate. Formylanthranilate + H2O <=> Formate + Anthranilate (R00988, EC 3.5.1.9). Catalysed by arylformamidase: SULC_0848.
- 2-Oxoadipate => Glutaryl-CoA. 2-Oxoadipate + CoA + NAD+ <=> Glutaryl-CoA + CO2 + NADH + H+ (R01933, EC 1.2.1.-). Catalysed by dihydrolipoyl dehydrogenase: SULC_0364, SULC_2125, SULC_2387, SULC_2418.
- Crotonoyl-CoA => (S)-3-Hydroxybutanoyl-CoA. (S)-3-Hydroxybutanoyl-CoA <=> Crotonoyl-CoA + H2O (R03026, EC 4.2.1.17). Catalysed by enoyl-CoA hydratase: SULC_0428.
- Acetoacetyl-CoA => Acetyl-CoA. 2 Acetyl-CoA <=> CoA + Acetoacetyl-CoA (R00238, EC 2.3.1.9). Catalysed by acetyl-CoA C-acetyltransferase: SULC_0180, SULC_0429, SULC_0499, SULC_0668, SULC_1634, SULC_2800, SULC_2801.
- 5-Hydroxy-N-formylkynurenine => 5-Hydroxykynurenine. 5-Hydroxy-N-formylkynurenine + H2O <=> 5-Hydroxykynurenine + Formate (R04911, EC 3.5.1.9). Catalysed by arylformamidase: SULC_0848.

The pathway described above: Tryptophan metabolism - Saccharolobus solfataricus SARC-C
KEGG pathway ssof00380
Class: Metabolism > Amino acid metabolism
